De Novo Triacylglycerol Biosynthesis TG(15:0/18:1(9Z)/22:1(13Z)) (SMP0088895, PW089914)

Organism: Rattus norvegicus
Category: Metabolic

Summary
A triglyceride (TG, triacylglycerol, TAG, or triacylglyceride) is an ester derived from glycerol and three fatty acids. Triglycerides are the main constituents of body fat in humans and other animals, as well as vegetable fat. They are also present in the blood to enable the bidirectional transference of adipose fat and blood glucose from the liver, and are a major component of human skin oils (Wikipedia). De novo biosynthesis of triglycerides is also known as the phosphatidic acid pathway, and it is mainly associated with the liver and adipose tissue. All membrane-localized enzymes are coloured dark green in the image. First, dihydroxyacetone phosphate (or glycerone phosphate) from glycolysis is used by the cytosolic enzyme glycerol-3-phosphate dehydrogenase [NAD(+)] to synthesize sn-glycerol 3-phosphate. Second, the mitochondrial outer membrane enzyme glycerol-3-phosphate acyltransferase esterifies an acyl-group to the sn-1 position of sn-glycerol 3-phosphate to form 1-acyl-sn-glycerol 3-phosphate (lysophosphatidic acid or LPA). The next three steps are localized to the endoplasmic reticulum membrane. The enzyme 1-acyl-sn-glycerol-3-phosphate acyltransferase converts LPA into phosphatidic acid (1,2-diacyl-sn-glycerol 3-phosphate) by esterifying an acyl-group to the sn-2 position of the glycerol backbone. Next, magnesium-dependent phosphatidate phosphatase catalyzes the conversion of phosphatidic acid into diacylglycerol. Last, the enzyme diacylglycerol O-acyltransferase synthesizes triacylglycerol from diacylglycerol and a fatty acyl-CoA.

Proteins
Glycerol-3-phosphate dehydrogenase [NAD(+)] (Gpd1l, D3ZAP9); Glycerol-3-phosphate acyltransferase 2, mitochondrial (Gpat2, D3ZI76); 1-acylglycerol-3-phosphate O-acyltransferase 1; Lipin 2; Diacylglycerol O-acyltransferase 1 (Dgat1, Q9ERM3)

Metabolites
Coenzyme A; DG(15:0/18:1(9Z)/0:0); Dihydroxyacetone phosphate; Erucoyl-CoA; Glycerol 3-phosphate; Hydrogen Ion; LPA(15:0/0:0); NAD; NADH; Oleoyl-CoA; PA(15:0/18:1(9Z)); Pentadecanoyl-CoA; Phosphate; TG(15:0/18:1(9Z)/22:1(13Z)); Water

Reactions
1. NADH + Dihydroxyacetone phosphate + Hydrogen Ion => NAD + Glycerol 3-phosphate; enzyme: Glycerol-3-phosphate dehydrogenase [NAD(+)], cytoplasmic (Gpd1l)
2. Pentadecanoyl-CoA + Glycerol 3-phosphate => Coenzyme A + LPA(15:0/0:0); enzyme: Glycerol-3-phosphate acyltransferase 2, mitochondrial (Gpat2)
3. Transport: LPA(15:0/0:0) [Mitochondrial Outer Membrane] => LPA(15:0/0:0) [Endoplasmic Reticulum Membrane]
4. Oleoyl-CoA + LPA(15:0/0:0) => Coenzyme A + PA(15:0/18:1(9Z)); enzyme: 1-acylglycerol-3-phosphate O-acyltransferase 1
5. Water + PA(15:0/18:1(9Z)) => DG(15:0/18:1(9Z)/0:0) + Phosphate; enzyme: Lipin 2
6. DG(15:0/18:1(9Z)/0:0) + Erucoyl-CoA => Coenzyme A + TG(15:0/18:1(9Z)/22:1(13Z)); enzyme: Diacylglycerol O-acyltransferase (Dgat1)

Linked pathways
Glycolysis via Dihydroxyacetone phosphate